One subsystem of Lactobacillus plantarum strain DF (Tjmoutinho/Lactobacillus), a genome-scale metabolic model of Lactiplantibacillus plantarum: 14 reactions and 19 genes.
The model file names no subsystems; reactions are grouped by the subsystem or pathway that their identifiers have in BiGG, VMH, KEGG or MetaCyc, so a group may be only a fragment of its pathway.

1. Succinate-semialdehyde:NADP+ oxidoreductase, EC 1.2.1.16, 1.2.1.79
   H2O + NADP + 4-Oxobutanoate → NADPH + Succinate + 2 H+  (cytosol)
   Genes: 1590_._288_._peg_._1595

2. N-Acetyl-L-aspartate amidohydrolase, EC 3.5.1.15
   H2O + N-Acetyl-L-aspartate ⇌ Acetate + L-Aspartate  (cytosol)
   Genes: 1590_._288_._peg_._2002

3. L-aspartate:L-glutamine amido-ligase (AMP-forming), EC 6.3.5.4
   H2O + ATP + L-Aspartate + L-Glutamine → PPi + AMP + L-Glutamate + 2 H+ + L-Asparagine  (cytosol)
   Genes: 1590_._288_._peg_._197

4. L-Glutamate:ammonia ligase (ADP-forming), EC 6.3.1.2
   ATP + NH3 + L-Glutamate → ADP + Phosphate + L-Glutamine + H+  (cytosol)
   Genes: 1590_._288_._peg_._2811

5. L-Glutamate:NADP+ oxidoreductase (deaminating), EC 1.4.1.3, 1.4.1.4
   H2O + NADP + L-Glutamate ⇌ NADPH + NH3 + 2-Oxoglutarate + H+  (cytosol)
   Genes: 1590_._288_._peg_._3391

6. L-Aspartate:2-oxoglutarate aminotransferase, EC 2.6.1.1
   2-Oxoglutarate + L-Aspartate ⇌ L-Glutamate + Oxaloacetate  (cytosol)
   Genes: 1590_._288_._peg_._1946 or 1590_._288_._peg_._1947 or 1590_._288_._peg_._2954 or 1590_._288_._peg_._298 or 1590_._288_._peg_._3131 or 1590_._288_._peg_._3133 or 1590_._288_._peg_._3285

7. L-glutamate 1-carboxy-lyase (4-aminobutanoate-forming), EC 4.1.1.15
   L-Glutamate + H+ → CO2 + GABA  (cytosol)
   Genes: 1590_._288_._peg_._1328

8. L-Asparagine amidohydrolase, EC 3.5.1.1, 3.5.1.38
   H2O + L-Asparagine → NH3 + L-Aspartate  (cytosol)
   Genes: 1590_._288_._peg_._1901

9. L-Aspartate:ammonia ligase (AMP-forming), EC 6.3.1.1, 6.3.5.4
   ATP + NH3 + L-Aspartate → PPi + AMP + 2 H+ + L-Asparagine  (cytosol)
   Genes: 1590_._288_._peg_._218

10. L-Citrulline:L-aspartate ligase (AMP-forming), EC 6.3.4.5
   ATP + L-Aspartate + Citrulline ⇌ PPi + AMP + 2 H+ + L-Argininosuccinate  (cytosol)
   Genes: 1590_._288_._peg_._385

11. 2-(Nomega-L-arginino)succinate arginine-lyase (fumarate-forming), EC 4.3.2.1
   L-Argininosuccinate ⇌ L-Arginine + Fumarate  (cytosol)
   Genes: 1590_._288_._peg_._384

12. L-Aspartate ammonia-lyase, EC 3.5.1.38, 4.3.1.1
   L-Aspartate ⇌ NH3 + Fumarate  (cytosol)
   Genes: 1590_._288_._peg_._1821

13. Succinate-semialdehyde:NAD+ oxidoreductase, EC 1.2.1.16, 1.2.1.24
   H2O + NAD + 4-Oxobutanoate → NADH + Succinate + 2 H+  (cytosol)
   Genes: 1590_._288_._peg_._1595

14. Carbon-dioxide:ammonia ligase (ADP-forming,carbamate-phosphorylating), EC 6.3.4.16, 6.3.4.16-
   H2O + 2 ATP + CO2 + NH3 ⇌ 2 ADP + Phosphate + 3 H+ + Carbamoylphosphate  (cytosol)
   Genes: 1590_._288_._peg_._650

Subsystem: Alanine, aspartate and glutamate metabolism